One carbon pool by folate in Gardnerella vaginalis ATCC 14018 = JCM 11026
Subsystem of 585528.6 (emmamglass/Gardnerella_Pangenome), a genome-scale metabolic model of Gardnerella vaginalis ATCC 14018 = JCM 11026. It holds 14 reactions and 10 genes.
The model file names no subsystems; reactions are grouped by the subsystem or pathway that their identifiers have in BiGG, VMH, KEGG or MetaCyc, so a group may be only a fragment of its pathway.
Gene identifiers with a prefix, such as lpil:LIP_0154, appear to be sequence matches in KEGG and can belong to other species.

1. 5-Formyltetrahydrofolate Cyclo-Ligase (rxn32228_c), EC 6.3.3.2
   ATP + 5-Formyltetrahydrofolate → ADP + Phosphate + 5-10-Methenyltetrahydrofolate  (cytosol)
   Genes: lpil:LIP_0154

2. Methenyltetrahydrofolate Cyclohydrolase (rxn35246_c), EC 3.5.4.9
   H+ + 10-Formyltetrahydrofolate ⇌ 5-10-Methenyltetrahydrofolate + H2O  (cytosol)
   Genes: gvg:HMPREF0421_20985

3. Methylenetetrahydrofolate Dehydrogenase (Nadp+) (rxn32777_c), EC 1.5.1.5
   NADPH + 5-10-Methenyltetrahydrofolate ⇌ NADP + 5-10-Methylenetetrahydrofolate  (cytosol)
   Genes: gvg:HMPREF0421_20985

4. 5-Methyltetrahydrofolate:Nad+ Oxidoreductase (rxn35346_c), EC 1.5.1.20
   5-10-Methylenetetrahydrofolate + NADH + H+ ⇌ NAD + 5-Methyltetrahydrofolate  (cytosol)
   Genes: gvg:HMPREF0421_20745 or gvh:HMPREF9231_0818

5. 5,10-methylenetetrahydrofolate reductase (FADH)-(NADP) (rxn31870_c), EC 1.5.1.20
   NADPH + H+ + 5-10-Methylenetetrahydrofolate ⇌ NADP + 5-Methyltetrahydrofolate  (cytosol)
   Genes: gvg:HMPREF0421_20745 or gvh:HMPREF9231_0818

6. N2-Formyl-N1-(5-phospho-D-ribosyl)glycinamide formyltransferase (rxn35343_c), EC 2.1.2.2
   N-Formyl-GAR + 2 H+ + Tetrahydrofolate ⇌ H2O + 5-10-Methenyltetrahydrofolate + GAR  (cytosol)
   Genes: gvg:HMPREF0421_20872

7. 10-Formyltetrahydrofolate:L-methionyl-tRNA N-formyltransferase (rxn30128_c), EC 2.1.2.9
   10-Formyltetrahydrofolate + L-Methionyl-tRNA ⇌ N-Formylmethionyl-tRNA + H+ + Tetrahydrofolate  (cytosol)
   Genes: thep:DYI95_004580 or gvg:HMPREF0421_20794 or tmr:Tmar_0918

8. Formate--Tetrahydrofolate Ligase (rxn31923_c), EC 6.3.4.3
   ATP + Formate + Tetrahydrofolate ⇌ ADP + Phosphate + 10-Formyltetrahydrofolate  (cytosol)
   Genes: gvg:HMPREF0421_20275

9. 5,6,7,8-Tetrahydrofolate:Nadp+ Oxidoreductase (rxn12649_c), EC 1.5.1.3
   Folate + 2 NADPH + 2 H+ ⇌ 2 NADP + Tetrahydrofolate  (cytosol)
   Genes: gvg:HMPREF0421_20548

10. 5,6,7,8-tetrahydrofolate:NADP+ oxidoreductase (rxn30104_c), EC 1.5.1.3
   NADP + Tetrahydrofolate ⇌ NADPH + H+ + Dihydrofolate  (cytosol)
   Genes: gvg:HMPREF0421_20548

11. Dihydrofolate:NAD+ oxidoreductase (rxn01601_c), EC 1.5.1.3
   NAD + Dihydrofolate ⇌ NADH + H+ + Folate  (cytosol)
   Genes: gvg:HMPREF0421_20548

12. 5,6,7,8-Tetrahydrofolate:NAD+ oxidoreductase (rxn14120_c), EC 1.5.1.3
   2 NAD + Tetrahydrofolate ⇌ 2 NADH + 2 H+ + Folate  (cytosol)
   Genes: gvg:HMPREF0421_20548

13. Dihydrofolate:NADP+ oxidoreductase (rxn01602_c), EC 1.5.1.3
   NADP + Dihydrofolate ⇌ NADPH + H+ + Folate  (cytosol)
   Genes: gvg:HMPREF0421_20548

14. 5,6,7,8-Tetrahydrofolate:NAD+ oxidoreductase (rxn32434_c), EC 1.5.1.3
   NADH + H+ + Dihydrofolate ⇌ NAD + Tetrahydrofolate  (cytosol)
   Genes: gvg:HMPREF0421_20548